1249651.3 (emmamglass/PATHGENN): Pentose phosphate pathway
Organism: Ehrlichia chaffeensis str. Heartland
10 reactions and 8 genes.
The model file names no subsystems; reactions are grouped by the subsystem or pathway that their identifiers have in BiGG, VMH, KEGG or MetaCyc, so a group may be only a fragment of its pathway.
Gene identifiers with a prefix, such as scou:SCORR_v1c07590, appear to be sequence matches in KEGG and can belong to other species.

reaction | equation | compartment | EC | gene rule | PMID
Phosphoglucomutase | Ribose 1-phosphate ⇌ alpha-D-Ribose 5-phosphate | cytosol | 5.4.2.2, 5.4.2.7 | scou:SCORR_v1c07590 | -
Transketolase | D-Xylulose5-phosphate + alpha-D-Ribose 5-phosphate ⇌ Glyceraldehyde3-phosphate + Sedoheptulose7-phosphate | cytosol | 2.2.1.1 | ech:ECH_0465 | -
Transaldolase | Sedoheptulose7-phosphate + Glyceraldehyde3-phosphate ⇌ D-Erythrose4-phosphate + D-fructose-6-phosphate | cytosol | 2.2.1.2 | ech:ECH_0575 | -
D-Fructose 6-phosphate:D-glyceraldehyde-3-phosphate glycolaldehyde transferase | D-Xylulose5-phosphate + D-Erythrose4-phosphate ⇌ Glyceraldehyde3-phosphate + 6-O-phosphonato-beta-D-fructofuranose | cytosol | 2.2.1.1 | ech:ECH_0465 | -
2-Deoxy-D-Ribose-5-Phosphate Acetaldehyde-Lyase (D-Glyceraldehyde-3-Phosphate-Forming) | deoxyribose-5-phosphate ⇌ Acetaldehyde + Glyceraldehyde3-phosphate | cytosol | 4.1.2.4 | tid:Thein_0176 | -
beta-D-Glucose:NADP+ 1-oxoreductase | beta-D-Glucose + NADP ⇌ Gluconolactone + NADPH + H+ | cytosol | 1.1.1.119, 1.1.1.47 | syj:D082_18530 | -
beta-D-Glucose:NAD+ 1-oxoreductase | NAD + beta-D-Glucose ⇌ NADH + H+ + Gluconolactone | cytosol | 1.1.1.118, 1.1.1.47 | syj:D082_18530 | -
5-phosphoribose isomerase | ribose-5-phosphate ⇌ D-Ribulose5-phosphate | cytosol | 5.3.1.6 | ech:ECH_0638 | -
Erythrose-4-Phosphate Epimerase | D-Ribulose5-phosphate ⇌ D-Xylulose5-phosphate | cytosol | 5.1.3.1 | ech:ECH_0082 | -
5-phosphoribose pyrophosphorylase | ATP + ribose-5-phosphate ⇌ AMP + H+ + PRPP | cytosol | 2.7.6.1 | ech:ECH_1024 | -